Fatty acid synthesis in Streptococcus agalactiae CCUG 29376
Subsystem of AGORA2 Streptococcus agalactiae CCUG 29376, a genome-scale metabolic model of Streptococcus agalactiae CCUG 29376, version 2.01. It holds 120 reactions and 9 genes.

1. 10-methyl-undecanoyl-ACPmalonyl-[acyl-carrier-protein] C-acyltransferase (decarboxylating) (3OAS10M11), EC 2.3.1.41
   10-methyl-undecanoyl-ACP + H+ + Malonyl-[acyl-carrier protein] -> 12-methyl-3-oxo-tridecanoyl-ACP + acyl carrier protein + CO2  (cytosol)
   Genes: (SAG0055_RS117650 or SAG0055_RS111585) and SAG0055_RS111560

2. 12-methyl-3-oxo-tridecanoyl-ACPNADP+ oxidoreductase (3OAR12M13), EC 1.1.1.100
   12-methyl-3-oxo-tridecanoyl-ACP + H+ + NADPH <-> 12-methyl-3-hydroxy-tridecanoyl-ACP + NADP+  (cytosol)
   Genes: SAG0055_RS111580 or SAG0055_RS117685

3. 12-methyl-tridecanoyl-ACPmalonyl-[acyl-carrier-protein] C-acyltransferase (decarboxylating) (3OAS12M13), EC 2.3.1.41
   12-methyl-tridecanoyl-ACP + H+ + Malonyl-[acyl-carrier protein] -> 14-methyl-3-oxo-pentadecanoyl-ACP + acyl carrier protein + CO2  (cytosol)
   Genes: (SAG0055_RS111585 or SAG0055_RS117650) and SAG0055_RS111560

4. 14-methyl-3-oxo-pentadecanoyl-ACPNADP+ oxidoreductase (3OAR14M15), EC 1.1.1.100
   14-methyl-3-oxo-pentadecanoyl-ACP + H+ + NADPH <-> 14-methyl-3-hydroxy-pentadecanoyl-ACP + NADP+  (cytosol)
   Genes: SAG0055_RS117685 or SAG0055_RS111580

5. 2-methylpropionyl-ACPmalonyl-[acyl-carrier-protein] C-acyltransferase (decarboxylating) (3OAS2M3), EC 2.3.1.41
   2-methylpropionyl-ACP,isobutyryl-ACP + H+ + Malonyl-[acyl-carrier protein] -> 4-methyl-3-oxo-pentanoyl-ACP + acyl carrier protein + CO2  (cytosol)
   Genes: (SAG0055_RS111585 or SAG0055_RS117650) and SAG0055_RS111560

6. 4-methyl-3-oxo-pentanoyl-ACPNADP+ oxidoreductase (3OAR4M5), EC 1.1.1.100
   4-methyl-3-oxo-pentanoyl-ACP + H+ + NADPH <-> 4-methyl-3-hydroxy-pentanoyl-ACP + NADP+  (cytosol)
   Genes: SAG0055_RS117685 or SAG0055_RS111580

7. 3-methylbutanoyl-ACPmalonyl-[acyl-carrier-protein] C-acyltransferase (decarboxylating) (3OAS3M4), EC 2.3.1.41
   3-methylbutanoyl-ACP,isovaleryl-ACP + H+ + Malonyl-[acyl-carrier protein] -> 5-methyl-3-oxo-hexanoyl-ACP + acyl carrier protein + CO2  (cytosol)
   Genes: (SAG0055_RS117650 or SAG0055_RS111585) and SAG0055_RS111560

8. 5-methyl-3-oxo-hexanoyl-ACPNADP+ oxidoreductase (3OAR5M6), EC 1.1.1.100
   5-methyl-3-oxo-hexanoyl-ACP + H+ + NADPH <-> 5-methyl-3-hydroxy-hexanoyl-ACP + NADP+  (cytosol)
   Genes: SAG0055_RS111580 or SAG0055_RS117685

9. 5-methyl-3-hydroxy-hexanoyl-ACP hydro-lyase (3HAD5M6), EC 4.2.1.59
   5-methyl-3-hydroxy-hexanoyl-ACP -> 5-methyl-trans-hex-2-enoyl-ACP + H2O  (cytosol)

10. 5mthex2eACP[c][e]:nad[c]P+ oxidoreductase (A-specific) (EAR5M6), EC 1.3.1.10
   5-methyl-trans-hex-2-enoyl-ACP + H+ + NADPH -> 5-methyl-hexanoyl-ACP + NADP+  (cytosol)

11. 5-methyl-hexanoyl-ACPmalonyl-[acyl-carrier-protein] C-acyltransferase (decarboxylating) (3OAS5M6), EC 2.3.1.41
   5-methyl-hexanoyl-ACP + H+ + Malonyl-[acyl-carrier protein] -> 7-methyl-3-oxo-octanoyl-ACP + acyl carrier protein + CO2  (cytosol)
   Genes: SAG0055_RS111560 and (SAG0055_RS117650 or SAG0055_RS111585)

12. 7-methyl-3-oxo-octanoyl-ACPNADP+ oxidoreductase (3OAR7M8), EC 1.1.1.100
   7-methyl-3-oxo-octanoyl-ACP + H+ + NADPH <-> 7-methyl-3-hydroxy-octanoyl-ACP + NADP+  (cytosol)
   Genes: SAG0055_RS111580 or SAG0055_RS117685

13. 7-methyl-3-hydroxy-octanoyl-ACP hydro-lyase (3HAD7M8), EC 4.2.1.59
   7-methyl-3-hydroxy-octanoyl-ACP -> 7-methyl-trans-oct-2-enoyl-ACP + H2O  (cytosol)

14. 7mtoct2eACP[c][e]:nad[c]P+ oxidoreductase (A-specific) (EAR7M8), EC 1.3.1.10
   7-methyl-trans-oct-2-enoyl-ACP + H+ + NADPH -> 7-methyl-octanoyl-ACP + NADP+  (cytosol)

15. 7-methyl-octanoyl-ACPmalonyl-[acyl-carrier-protein] C-acyltransferase (decarboxylating) (3OAS7M8), EC 2.3.1.41
   7-methyl-octanoyl-ACP + H+ + Malonyl-[acyl-carrier protein] -> 9-methyl-3-oxo-decanoyl-ACP + acyl carrier protein + CO2  (cytosol)
   Genes: SAG0055_RS111560 and (SAG0055_RS111585 or SAG0055_RS117650)

16. 9-methyl-3-oxo-decanoyl-ACPNADP+ oxidoreductase (3OAR9M10), EC 1.1.1.100
   9-methyl-3-oxo-decanoyl-ACP + H+ + NADPH <-> 9-methyl-3-hydroxy-decanoyl-ACP + NADP+  (cytosol)
   Genes: SAG0055_RS111580 or SAG0055_RS117685

17. 9-methyl-3-hydroxy-decanoyl-ACP hydro-lyase (3HAD9M10), EC 4.2.1.59
   9-methyl-3-hydroxy-decanoyl-ACP -> 9-methyl-trans-dec-2-enoyl-ACP + H2O  (cytosol)

18. 9-methyl-trans-dec-2-enoyl-ACPNAD+ oxidoreductase (A-specific) (EAR9M10x), EC 1.3.1.9
   9-methyl-trans-dec-2-enoyl-ACP + H+ + NADH -> 9-methyl-decanoyl-ACP + NAD+  (cytosol)

19. 9-methyl-decanoyl-ACPmalonyl-[acyl-carrier-protein] C-acyltransferase (decarboxylating) (3OAS9M10), EC 2.3.1.41
   9-methyl-decanoyl-ACP + H+ + Malonyl-[acyl-carrier protein] -> 11-methyl-3-oxo-dodecanoyl-ACP + acyl carrier protein + CO2  (cytosol)
   Genes: SAG0055_RS111560 and (SAG0055_RS117650 or SAG0055_RS111585)

20. 11-methyl-3-oxo-dodecanoyl-ACPNADP+ oxidoreductase (3OAR11M12), EC 1.1.1.100
   11-methyl-3-oxo-dodecanoyl-ACP + H+ + NADPH <-> 11-methyl-3-hydroxy-dodecanoyl-ACP + NADP+  (cytosol)
   Genes: SAG0055_RS117685 or SAG0055_RS111580

21. 11-methyl-3-hydroxy-dodecanoyl-ACP hydro-lyase (3HAD11M12), EC 4.2.1.59
   11-methyl-3-hydroxy-dodecanoyl-ACP -> 11-methyl-trans-dodec-2-enoyl-ACP + H2O  (cytosol)

22. 11-methyl-trans-dodec-2-enoyl-ACPNAD+ oxidoreductase (A-specific) (EAR11M12x), EC 1.3.1.9
   11-methyl-trans-dodec-2-enoyl-ACP + H+ + NADH -> 11-methyl-dodecanoyl-ACP + NAD+  (cytosol)

23. 11-methyl-dodecanoyl-ACPmalonyl-[acyl-carrier-protein] C-acyltransferase (decarboxylating) (3OAS11M12), EC 2.3.1.41
   11-methyl-dodecanoyl-ACP + H+ + Malonyl-[acyl-carrier protein] -> 13-methyl-3-oxo-tetra-decanoyl-ACP + acyl carrier protein + CO2  (cytosol)
   Genes: (SAG0055_RS117650 or SAG0055_RS111585) and SAG0055_RS111560

24. 13-methyl-3-oxo-tetra-decanoyl-ACPNADP+ oxidoreductase (3OAR13M14), EC 1.1.1.100
   13-methyl-3-oxo-tetra-decanoyl-ACP + H+ + NADPH <-> 13-methyl-3-hydroxy-tetra-decanoyl-ACP + NADP+  (cytosol)
   Genes: SAG0055_RS117685 or SAG0055_RS111580

25. 13-methyl-3-hydroxy-tetra-decanoyl-ACP hydro-lyase (3HAD13M14), EC 4.2.1.59
   13-methyl-3-hydroxy-tetra-decanoyl-ACP -> 13-methyl-trans-tetra-dec-2-enoyl-ACP + H2O  (cytosol)

26. 13-methyl-trans-tetra-dec-2-enoyl-ACPNAD+ oxidoreductase (A-specific) (EAR13M14x), EC 1.3.1.9
   13-methyl-trans-tetra-dec-2-enoyl-ACP + H+ + NADH -> 13-methyl-tetra-decanoyl-ACP + NAD+  (cytosol)

27. 13-methyl-tetra-decanoyl-ACPmalonyl-[acyl-carrier-protein] C-acyltransferase (decarboxylating) (3OAS13M14), EC 2.3.1.41
   13-methyl-tetra-decanoyl-ACP + H+ + Malonyl-[acyl-carrier protein] -> 15-methyl-3-oxo-hexa-decanoyl-ACP + acyl carrier protein + CO2  (cytosol)
   Genes: SAG0055_RS111560 and (SAG0055_RS111585 or SAG0055_RS117650)

28. 15-methyl-3-oxo-hexa-decanoyl-ACPNADP+ oxidoreductase (3OAR15M16), EC 1.1.1.100
   15-methyl-3-oxo-hexa-decanoyl-ACP + H+ + NADPH <-> 15-methyl-3-hydroxy-hexa-decanoyl-ACP + NADP+  (cytosol)
   Genes: SAG0055_RS111580 or SAG0055_RS117685

29. 15-methyl-3-hydroxy-hexa-decanoyl-ACP hydro-lyase (3HAD15M16), EC 4.2.1.59
   15-methyl-3-hydroxy-hexa-decanoyl-ACP -> 15-methyl-trans-hexa-dec-2-enoyl-ACP + H2O  (cytosol)

30. 15mtpalm2eACP[c][e]:nad[c]P+ oxidoreductase (A-specific) (EAR15M16), EC 1.3.1.10
   15-methyl-trans-hexa-dec-2-enoyl-ACP + H+ + NADPH -> 15-methyl-hexa-decanoyl-ACP + NADP+  (cytosol)

31. 4-methyl-3-oxo-hexanoyl-ACPmalonyl-[acyl-carrier-protein] C-acyltransferase (decarboxylating) (3OAS4M3O6), EC 2.3.1.41
   2-methylbutanoyl-ACP,2-methylbutyryl-ACP + H+ + Malonyl-[acyl-carrier protein] -> 4-methyl-3-oxo-hexanoyl-ACP + acyl carrier protein + CO2  (cytosol)
   Genes: (SAG0055_RS117650 or SAG0055_RS111585) and SAG0055_RS111560

32. 4-methyl-3-oxo-hexanoyl-ACPNADP+ oxidoreductase (3OAR4M6), EC 1.1.1.100
   4-methyl-3-oxo-hexanoyl-ACP + H+ + NADPH <-> 4-methyl-3-hydroxy-hexanoyl-ACP + NADP+  (cytosol)
   Genes: SAG0055_RS117685 or SAG0055_RS111580

33. 4-methyl-3-hydroxy-hexanoyl-ACP hydro-lyase (3HAD4M6), EC 4.2.1.59
   4-methyl-3-hydroxy-hexanoyl-ACP -> 4-methyl-trans-hex-2-enoyl-ACP + H2O  (cytosol)

34. 4mthex2eACP[c][e]:nad[c]P+ oxidoreductase (A-specific) (EAR4M6), EC 1.3.1.10
   4-methyl-trans-hex-2-enoyl-ACP + H+ + NADPH -> 4-methyl-hexanoyl-ACP + NADP+  (cytosol)

35. 4-methyl-hexanoyl-ACPmalonyl-[acyl-carrier-protein] C-acyltransferase (decarboxylating) (3OAS4M6), EC 2.3.1.41
   4-methyl-hexanoyl-ACP + H+ + Malonyl-[acyl-carrier protein] -> 6-methyl-3-oxo-octanoyl-ACP + acyl carrier protein + CO2  (cytosol)
   Genes: SAG0055_RS111560 and (SAG0055_RS117650 or SAG0055_RS111585)

36. 6-methyl-3-oxo-octanoyl-ACPNADP+ oxidoreductase (3OAR6M8), EC 1.1.1.100
   6-methyl-3-oxo-octanoyl-ACP + H+ + NADPH <-> 6-methyl-3-hydroxy-octanoyl-ACP + NADP+  (cytosol)
   Genes: SAG0055_RS111580 or SAG0055_RS117685

37. 6-methyl-3-hydroxy-octanoyl-ACP hydro-lyase (3HAD6M8), EC 4.2.1.59
   6-methyl-3-hydroxy-octanoyl-ACP -> 6-methyl-trans-oct-2-enoyl-ACP + H2O  (cytosol)

38. 6-methyl-trans-oct-2-enoyl-ACPNAD+ oxidoreductase (A-specific) (EAR6M8x), EC 1.3.1.9
   6-methyl-trans-oct-2-enoyl-ACP + H+ + NADH -> 6-methyl-octanoyl-ACP + NAD+  (cytosol)

39. 6-methyl-octanoyl-ACPmalonyl-[acyl-carrier-protein] C-acyltransferase (decarboxylating) (3OAS6M8), EC 2.3.1.41
   6-methyl-octanoyl-ACP + H+ + Malonyl-[acyl-carrier protein] -> 8-methyl-3-oxo-decanoyl-ACP + acyl carrier protein + CO2  (cytosol)
   Genes: SAG0055_RS111560 and (SAG0055_RS111585 or SAG0055_RS117650)

40. 8-methyl-3-oxo-decanoyl-ACPNADP+ oxidoreductase (3OAR8M10), EC 1.1.1.100
   8-methyl-3-oxo-decanoyl-ACP + H+ + NADPH <-> 8-methyl-3-hydroxy-decanoyl-ACP + NADP+  (cytosol)
   Genes: SAG0055_RS111580 or SAG0055_RS117685

41. 8-methyl-3-hydroxy-decanoyl-ACP hydro-lyase (3HAD8M10), EC 4.2.1.59
   8-methyl-3-hydroxy-decanoyl-ACP -> 8-methyl-trans-dec-2-enoyl-ACP + H2O  (cytosol)

42. 8-methyl-trans-dec-2-enoyl-ACPNAD+ oxidoreductase (A-specific) (EAR8M10x), EC 1.3.1.9
   8-methyl-trans-dec-2-enoyl-ACP + H+ + NADH -> 8-methyl-decanoyl-ACP + NAD+  (cytosol)

43. 8-methyl-decanoyl-ACPmalonyl-[acyl-carrier-protein] C-acyltransferase (decarboxylating) (3OAS8M10), EC 2.3.1.41
   8-methyl-decanoyl-ACP + H+ + Malonyl-[acyl-carrier protein] -> 10-methyl-3-oxo-dodecanoyl-ACP + acyl carrier protein + CO2  (cytosol)
   Genes: SAG0055_RS111560 and (SAG0055_RS111585 or SAG0055_RS117650)

44. 10-methyl-3-oxo-dodecanoyl-ACPNADP+ oxidoreductase (3OAR10M12), EC 1.1.1.100
   10-methyl-3-oxo-dodecanoyl-ACP + H+ + NADPH <-> 10-methyl-3-hydroxy-dodecanoyl-ACP + NADP+  (cytosol)
   Genes: SAG0055_RS111580 or SAG0055_RS117685

45. 10-methyl-3-hydroxy-dodecanoyl-ACP hydro-lyase (3HAD10M12), EC 4.2.1.59
   10-methyl-3-hydroxy-dodecanoyl-ACP -> 10-methyl-trans-dodec-2-enoyl-ACP + H2O  (cytosol)

46. 10mtddec2eACP[c][e]:nad[c]P+ oxidoreductase (A-specific) (EAR10M12), EC 1.3.1.10
   10-methyl-trans-dodec-2-enoyl-ACP + H+ + NADPH -> 10-methyl-dodecanoyl-ACP + NADP+  (cytosol)

47. 10-methyl-dodecanoyl-ACPmalonyl-[acyl-carrier-protein] C-acyltransferase (decarboxylating) (3OAS10M12), EC 2.3.1.41
   10-methyl-dodecanoyl-ACP + H+ + Malonyl-[acyl-carrier protein] -> 12-methyl-3-oxo-tetra-decanoyl-ACP + acyl carrier protein + CO2  (cytosol)
   Genes: SAG0055_RS111560 and (SAG0055_RS117650 or SAG0055_RS111585)

48. 12-methyl-3-oxo-tetra-decanoyl-ACPNADP+ oxidoreductase (3OAR12M14), EC 1.1.1.100
   12-methyl-3-oxo-tetra-decanoyl-ACP + H+ + NADPH <-> 12-methyl-3-hydroxy-tetra-decanoyl-ACP + NADP+  (cytosol)
   Genes: SAG0055_RS111580 or SAG0055_RS117685

49. 12-methyl-3-hydroxy-tetra-decanoyl-ACP hydro-lyase (3HAD12M14), EC 4.2.1.59
   12-methyl-3-hydroxy-tetra-decanoyl-ACP -> 12-methyl-trans-tetra-dec-2-enoyl-ACP + H2O  (cytosol)

50. 12-methyl-trans-tetra-dec-2-enoyl-ACPNAD+ oxidoreductase (A-specific) (EAR12M14x), EC 1.3.1.9
   12-methyl-trans-tetra-dec-2-enoyl-ACP + H+ + NADH -> 12-methyl-tetra-decanoyl-ACP + NAD+  (cytosol)

51. 12-methyl-tetra-decanoyl-ACPmalonyl-[acyl-carrier-protein] C-acyltransferase (decarboxylating) (3OAS12M14), EC 2.3.1.41
   12-methyl-tetra-decanoyl-ACP + H+ + Malonyl-[acyl-carrier protein] -> 14-methyl-3-oxo-hexa-decanoyl-ACP + acyl carrier protein + CO2  (cytosol)
   Genes: (SAG0055_RS117650 or SAG0055_RS111585) and SAG0055_RS111560

52. 14-methyl-3-oxo-hexa-decanoyl-ACPNADP+ oxidoreductase (3OAR14M16), EC 1.1.1.100
   14-methyl-3-oxo-hexa-decanoyl-ACP + H+ + NADPH <-> 14-methyl-3-hydroxy-hexa-decanoyl-ACP + NADP+  (cytosol)
   Genes: SAG0055_RS111580 or SAG0055_RS117685

53. 14-methyl-3-hydroxy-hexa-decanoyl-ACP hydro-lyase (3HAD14M16), EC 4.2.1.59
   14-methyl-3-hydroxy-hexa-decanoyl-ACP -> 14-methyl-trans-hexa-dec-2-enoyl-ACP + H2O  (cytosol)

54. 14mtpalm2eACP[c][e]:nad[c]P+ oxidoreductase (A-specific) (EAR14M16), EC 1.3.1.10
   14-methyl-trans-hexa-dec-2-enoyl-ACP + H+ + NADPH -> 14-methyl-hexa-decanoyl-ACP + NADP+  (cytosol)

55. 4-methyl-pentanoyl-ACPmalonyl-[acyl-carrier-protein] C-acyltransferase (decarboxylating) (3OAS4M5), EC 2.3.1.41
   4-methyl-pentanoyl-ACP + H+ + Malonyl-[acyl-carrier protein] -> 6-methyl-3-oxo-heptanoyl-ACP + acyl carrier protein + CO2  (cytosol)
   Genes: (SAG0055_RS117650 or SAG0055_RS111585) and SAG0055_RS111560

56. 6-methyl-3-oxo-heptanoyl-ACPNADP+ oxidoreductase (3OAR6M7), EC 1.1.1.100
   6-methyl-3-oxo-heptanoyl-ACP + H+ + NADPH <-> 6-methyl-3-hydroxy-heptanoyl-ACP + NADP+  (cytosol)
   Genes: SAG0055_RS111580 or SAG0055_RS117685

57. 6-methyl-heptanoyl-ACPmalonyl-[acyl-carrier-protein] C-acyltransferase (decarboxylating) (3OAS6M7), EC 2.3.1.41
   6-methyl-heptanoyl-ACP + H+ + Malonyl-[acyl-carrier protein] -> 8-methyl-3-oxo-nonanoyl-ACP + acyl carrier protein + CO2  (cytosol)
   Genes: SAG0055_RS111560 and (SAG0055_RS111585 or SAG0055_RS117650)

58. 8-methyl-3-oxo-nonanoyl-ACPNADP+ oxidoreductase (3OAR8M9), EC 1.1.1.100
   8-methyl-3-oxo-nonanoyl-ACP + H+ + NADPH <-> 8-methyl-3-hydroxy-nonanoyl-ACP + NADP+  (cytosol)
   Genes: SAG0055_RS111580 or SAG0055_RS117685

59. 8-methyl-nonanoyl-ACPmalonyl-[acyl-carrier-protein] C-acyltransferase (decarboxylating) (3OAS8M9), EC 2.3.1.41
   8-methyl-nonanoyl-ACP + H+ + Malonyl-[acyl-carrier protein] -> 10-methyl-3-oxo-undecanoyl-ACP + acyl carrier protein + CO2  (cytosol)
   Genes: SAG0055_RS111560 and (SAG0055_RS117650 or SAG0055_RS111585)

60. 10-methyl-3-oxo-undecanoyl-ACPNADP+ oxidoreductase (3OAR10M11), EC 1.1.1.100
   10-methyl-3-oxo-undecanoyl-ACP + H+ + NADPH <-> 10-methyl-3-hydroxy-undecanoyl-ACP + NADP+  (cytosol)
   Genes: SAG0055_RS111580 or SAG0055_RS117685

61. 3-hydroxyacyl-CoA dehydratase (3-hydroxyisobutyryl-CoA) (ECOAH12), EC 4.2.1.17
   2-Methylprop-2-enoyl-CoA + H2O -> (S)-3-Hydroxyisobutyryl-CoA  (cytosol)
   Genes: WP_000667365.1

62. 2-Methylprop-2-enoyl-CoA (2-Methylbut-2-enoyl-CoA) (ECOAH9), EC 4.2.1.17
   2-methylcrotonoyl-CoA(4-) + H2O <-> (2S,3S)-3-hydroxy-2-methylbutanoyl-CoA(4-)  (cytosol)
   Genes: WP_000667365.1

63. 3-hydroxyacyl-CoA dehydrogenase (2-Methylacetoacetyl-CoA) (HACD9), EC 1.1.1.35
   (2S,3S)-3-hydroxy-2-methylbutanoyl-CoA(4-) + NAD+ <-> 2-methylacetoacetyl-CoA(4-) + H+ + NADH  (cytosol)
   Genes: (SAG0055_RS114055 and unknown gene) or SAG0055_RS114055

64. Fatty-Acid- Coenzyme A Ligase (Tetradecanoate) (FACOAL140i), EC 6.2.1.3
   ATP + CoA + tetradecanoate (n-C14:0) -> AMP + Diphosphate + Tetradecanoyl-CoA (n-C14:0CoA)  (cytosol)
   Genes: WP_000894038.1 or SAG0055_RS116720

65. C160 Fatty Acid Activation (FACOAL160i), EC 6.2.1.3
   ATP + CoA + Hexadecanoate (n-C16:0) -> AMP + Palmitoyl-CoA (n-C16:0CoA) + Diphosphate  (cytosol)
   Genes: SAG0055_RS116720 or WP_000894038.1

66. Fatty-Acid- Coenzyme A Ligase (Hexadecenoate) (FACOAL161)
   ATP + CoA + Hexadecenoate (n-C16:1) <-> AMP + Hexadecenoyl-CoA (n-C16:1CoA) + Diphosphate  (cytosol)
   Genes: SAG0055_RS116720 or WP_000894038.1

67. C180 Fatty Acid Activation (FACOAL180i), EC 6.2.1.3
   ATP + CoA + octadecanoate (n-C18:0) -> AMP + Diphosphate + Stearoyl-CoA (n-C18:0CoA)  (cytosol)
   Genes: SAG0055_RS116720 or WP_000894038.1

68. C181 Fatty Acid Activation (FACOAL181i), EC 6.2.1.3
   ATP + CoA + octadecenoate (n-C18:1) -> AMP + Octadecenoyl-CoA (n-C18:1CoA) + Diphosphate  (cytosol)
   Genes: WP_000894038.1 or SAG0055_RS116720

69. fatty-acid--CoA ligase (ANTEISO15) (FACOALAI15), EC 6.2.1.3
   ATP + CoA + Fatty acid (Anteiso-C15:0) <-> fa4coa,Anteiso-C15:0 CoA Anteisopentadecanoyl-CoA + AMP + Diphosphate  (cytosol)
   Genes: WP_000894038.1 or SAG0055_RS116720

70. fatty-acid--CoA ligase (ANTEISO17) (FACOALAI17), EC 6.2.1.3
   ATP + CoA + Fatty acid (Anteiso-C17:0) <-> fa12coa,Anteiso-C17:0 CoA Anteisoheptadecanoyl-CoA + AMP + Diphosphate  (cytosol)
   Genes: WP_000894038.1 or SAG0055_RS116720

71. fatty-acid--CoA ligase (ISO14) (FACOALI14), EC 6.2.1.3
   ATP + CoA + Fatty acid (Iso-C14:0) <-> AMP + fa1coa,Iso-C14:0 CoA Isotetradecanoyl-CoA + Diphosphate  (cytosol)
   Genes: WP_000894038.1 or SAG0055_RS116720

72. fatty-acid--CoA ligase (ISO15) (FACOALI15), EC 6.2.1.3
   ATP + CoA + Fatty acid (Iso-C15:0) <-> AMP + fa3coa,Iso-C15:0 CoA Isopentadecanoyl-CoA + Diphosphate  (cytosol)
   Genes: WP_000894038.1 or SAG0055_RS116720

73. fatty-acid--CoA ligase (ISO16) (FACOALI16), EC 6.2.1.3
   ATP + CoA + Fatty acid (iso-C16:0) <-> AMP + fa6coa,Iso-C16:0 CoA Isohexadecanoyl-CoA + Diphosphate  (cytosol)
   Genes: SAG0055_RS116720 or WP_000894038.1

74. fatty-acid--CoA ligase (ISO17) (FACOALI17), EC 6.2.1.3
   ATP + CoA + Fatty acid (Iso-C17:0) <-> AMP + fa11coa, Iso-C17:0 CoA Isoheptadecanoyl-CoA + Diphosphate  (cytosol)
   Genes: SAG0055_RS116720 or WP_000894038.1

75. 3-hydroxyacyl-CoA dehydrogenase (acetoacetyl-CoA) (HACD1), EC 1.1.1.35
   Acetoacetyl-CoA + H+ + NADH <-> (S)-3-hydroxybutanoyl-CoA(4-) + NAD+  (cytosol)
   Genes: (SAG0055_RS114055 and unknown gene) or SAG0055_RS114055

76. 3-hydroxyacyl-CoA dehydratase (3-hydroxybutanoyl-CoA) (ECOAH1), EC 4.2.1.17
   (S)-3-hydroxybutanoyl-CoA(4-) <-> crotonoyl-CoA(4-) + H2O  (cytosol)
   Genes: WP_000667365.1

77. 3-hydroxyacyl-CoA dehydrogenase (3-oxohexanoyl-CoA) (HACD2), EC 1.1.1.35
   3-Oxohexanoyl-CoA + H+ + NADH <-> (S)-3-Hydroxyhexanoyl-CoA + NAD+  (cytosol)
   Genes: (SAG0055_RS114055 and unknown gene) or SAG0055_RS114055

78. 3-hydroxyacyl-CoA dehydrogenase (3-oxooctanoyl-CoA) (HACD3), EC 1.1.1.35
   3-Oxooctanoyl-CoA + H+ + NADH <-> (S)-3-Hydroxyoctanoyl-CoA + NAD+  (cytosol)
   Genes: (SAG0055_RS114055 and unknown gene) or SAG0055_RS114055

79. 3-hydroxyacyl-CoA dehydratase (3-hydroxyoctanoyl-CoA) (ECOAH3), EC 4.2.1.17
   (S)-3-Hydroxyoctanoyl-CoA <-> H2O + trans-Oct-2-enoyl-CoA  (cytosol)
   Genes: WP_000667365.1

80. 3-hydroxyacyl-CoA dehydrogenase (3-oxodecanoyl-CoA) (HACD4), EC 1.1.1.35
   3-Oxodecanoyl-CoA + H+ + NADH <-> (S)-3-Hydroxydecanoyl-CoA + NAD+  (cytosol)
   Genes: (SAG0055_RS114055 and unknown gene) or SAG0055_RS114055

81. 3-hydroxyacyl-CoA dehydratase (3-hydroxydecanoyl-CoA) (ECOAH4), EC 4.2.1.17
   (S)-3-Hydroxydecanoyl-CoA <-> trans-Dec-2-enoyl-CoA + H2O  (cytosol)
   Genes: WP_000667365.1

82. 3-hydroxyacyl-CoA dehydrogenase (3-oxododecanoyl-CoA) (HACD5), EC 1.1.1.35
   3-Oxododecanoyl-CoA + H+ + NADH <-> (S)-3-Hydroxydodecanoyl-CoA + NAD+  (cytosol)
   Genes: (unknown gene and SAG0055_RS114055) or SAG0055_RS114055

83. 3-hydroxyacyl-CoA dehydratase (3-hydroxydodecanoyl-CoA) (ECOAH5), EC 4.2.1.17
   (S)-3-Hydroxydodecanoyl-CoA <-> trans-Dodec-2-enoyl-CoA + H2O  (cytosol)
   Genes: WP_000667365.1

84. 3-hydroxyacyl-CoA dehydrogenase (3-oxotetradecanoyl-CoA) (HACD6), EC 1.1.1.35
   3-Oxotetradecanoyl-CoA + H+ + NADH <-> (S)-3-Hydroxytetradecanoyl-CoA + NAD+  (cytosol)
   Genes: (unknown gene and SAG0055_RS114055) or SAG0055_RS114055

85. 3-hydroxyacyl-CoA dehydratase (3-hydroxytetradecanoyl-CoA) (ECOAH6), EC 4.2.1.17
   (S)-3-Hydroxytetradecanoyl-CoA <-> H2O + trans-Tetradec-2-enoyl-CoA  (cytosol)
   Genes: WP_000667365.1

86. 3-hydroxyacyl-CoA dehydrogenase (3-oxohexadecanoyl-CoA) (HACD7), EC 1.1.1.35
   3-oxopalmitoyl-CoA(4-) + H+ + NADH <-> (S)-3-Hydroxyhexadecanoyl-CoA + NAD+  (cytosol)
   Genes: (SAG0055_RS114055 and unknown gene) or SAG0055_RS114055

87. 3-hydroxyacyl-CoA dehydratase (3-hydroxyhexadecanoyl-CoA) (ECOAH7), EC 4.2.1.17
   (S)-3-Hydroxyhexadecanoyl-CoA <-> H2O + trans-Hexadec-2-enoyl-CoA  (cytosol)
   Genes: WP_000667365.1

88. 3-hydroxyadipyl-CoA dehydrogenase (NADH) (HADPCOADH3), EC 1.1.1.35
   (3S)-3-Hydroxyadipyl-CoA + NAD+ -> H+ + NADH + 3-Oxoadipyl-CoA  (cytosol)
   Genes: (SAG0055_RS114055 and unknown gene) or SAG0055_RS114055

89. beta-ketoacyl-ACP synthase (KAS14), EC 2.3.1.41
   Acetyl-ACP + H+ + Malonyl-[acyl-carrier protein] -> acyl carrier protein + Acetoacetyl-ACP + CO2  (cytosol)
   Genes: SAG0055_RS111560 and (SAG0055_RS117650 or SAG0055_RS111585)

90. 3-oxoacyl-[acyl-carrier-protein] reductase (n-C4:0) (3OAR40), EC 1.1.1.100
   Acetoacetyl-ACP + H+ + NADPH <-> (3R)-3-Hydroxyacyl-[acyl-carrier protein] + NADP+  (cytosol)
   Genes: SAG0055_RS117685 or SAG0055_RS111580

91. 3-hydroxyacyl-[acyl-carrier-protein] dehydratase (n-C4:0) (3HAD40), EC 4.2.1.59
   (3R)-3-Hydroxyacyl-[acyl-carrier protein] -> But-2-enoyl-[acyl-carrier protein] + H2O  (cytosol)

92. enoyl-[acyl-carrier-protein] reductase (NADH) (n-C4:0) (EAR40x), EC 1.3.1.9
   But-2-enoyl-[acyl-carrier protein] + H+ + NADH -> Butyryl-ACP (n-C4:0ACP) + NAD+  (cytosol)

93. 3-oxoacyl-[acyl-carrier-protein] synthase (n-C6:0) (3OAS60), EC 2.3.1.41
   Butyryl-ACP (n-C4:0ACP) + H+ + Malonyl-[acyl-carrier protein] -> 3-Oxohexanoyl-[acyl-carrier protein] + acyl carrier protein + CO2  (cytosol)
   Genes: (SAG0055_RS111585 or SAG0055_RS117650) and SAG0055_RS111560

94. 3-oxoacyl-[acyl-carrier-protein] reductase (n-C6:0) (3OAR60), EC 1.1.1.100
   3-Oxohexanoyl-[acyl-carrier protein] + H+ + NADPH <-> (R)-3-Hydroxyhexanoyl-[acyl-carrier protein] + NADP+  (cytosol)
   Genes: SAG0055_RS111580 or SAG0055_RS117685

95. 3-hydroxyacyl-[acyl-carrier-protein] dehydratase (n-C6:0) (3HAD60), EC 4.2.1.59
   (R)-3-Hydroxyhexanoyl-[acyl-carrier protein] -> H2O + trans-Hex-2-enoyl-[acyl-carrier protein]  (cytosol)

96. enoyl-[acyl-carrier-protein] reductase (NADH) (n-C6:0) (EAR60x), EC 1.3.1.9
   H+ + NADH + trans-Hex-2-enoyl-[acyl-carrier protein] -> Hexanoyl-ACP (n-C6:0ACP) + NAD+  (cytosol)

97. 3-oxoacyl-[acyl-carrier-protein] synthase (n-C8:0) (3OAS80), EC 2.3.1.41
   H+ + Hexanoyl-ACP (n-C6:0ACP) + Malonyl-[acyl-carrier protein] -> 3-Oxooctanoyl-[acyl-carrier protein] + acyl carrier protein + CO2  (cytosol)
   Genes: SAG0055_RS111560 and (SAG0055_RS111585 or SAG0055_RS117650)

98. 3-oxoacyl-[acyl-carrier-protein] reductase (n-C8:0) (3OAR80), EC 1.1.1.100
   3-Oxooctanoyl-[acyl-carrier protein] + H+ + NADPH <-> (R)-3-Hydroxyoctanoyl-[acyl-carrier protein] + NADP+  (cytosol)
   Genes: SAG0055_RS111580 or SAG0055_RS117685

99. 3-hydroxyacyl-[acyl-carrier-protein] dehydratase (n-C8:0) (3HAD80), EC 4.2.1.59
   (R)-3-Hydroxyoctanoyl-[acyl-carrier protein] -> H2O + trans-Oct-2-enoyl-[acyl-carrier protein]  (cytosol)

100. enoyl-[acyl-carrier-protein] reductase (NADH) (n-C8:0) (EAR80x), EC 1.3.1.9
   H+ + NADH + trans-Oct-2-enoyl-[acyl-carrier protein] -> NAD+ + Octanoyl-ACP (n-C8:0ACP)  (cytosol)

101. 3-oxoacyl-[acyl-carrier-protein] synthase (n-C10:0) (3OAS100), EC 2.3.1.41
   H+ + Malonyl-[acyl-carrier protein] + Octanoyl-ACP (n-C8:0ACP) -> 3-Oxodecanoyl-[acyl-carrier protein] + acyl carrier protein + CO2  (cytosol)
   Genes: SAG0055_RS111560 and (SAG0055_RS111585 or SAG0055_RS117650)

102. 3-oxoacyl-[acyl-carrier-protein] reductase (n-C10:0) (3OAR100), EC 1.1.1.100
   3-Oxodecanoyl-[acyl-carrier protein] + H+ + NADPH <-> (R)-3-Hydroxydecanoyl-[acyl-carrier protein] + NADP+  (cytosol)
   Genes: SAG0055_RS111580 or SAG0055_RS117685

103. 3-hydroxyacyl-[acyl-carrier-protein] dehydratase (n-C10:0) (3HAD100), EC 4.2.1.59
   (R)-3-Hydroxydecanoyl-[acyl-carrier protein] -> H2O + trans-Dec-2-enoyl-[acyl-carrier protein]  (cytosol)

104. enoyl-[acyl-carrier-protein] reductase (NADH) (n-C10:0) (EAR100x), EC 1.3.1.9
   H+ + NADH + trans-Dec-2-enoyl-[acyl-carrier protein] -> Decanoyl-ACP (n-C10:0ACP) + NAD+  (cytosol)

105. 3-oxoacyl-[acyl-carrier-protein] synthase (n-C12:0) (3OAS120), EC 2.3.1.41
   Decanoyl-ACP (n-C10:0ACP) + H+ + Malonyl-[acyl-carrier protein] -> 3-Oxododecanoyl-[acyl-carrier protein] + acyl carrier protein + CO2  (cytosol)
   Genes: (SAG0055_RS111585 or SAG0055_RS117650) and SAG0055_RS111560

106. 3-oxoacyl-[acyl-carrier-protein] reductase (n-C12:0) (3OAR120), EC 1.1.1.100
   3-Oxododecanoyl-[acyl-carrier protein] + H+ + NADPH <-> (R)-3-Hydroxydodecanoyl-[acyl-carrier protein] + NADP+  (cytosol)
   Genes: SAG0055_RS117685 or SAG0055_RS111580

107. 3-hydroxyacyl-[acyl-carrier-protein] dehydratase (n-C12:0) (3HAD120), EC 4.2.1.59
   (R)-3-Hydroxydodecanoyl-[acyl-carrier protein] -> H2O + trans-Dodec-2-enoyl-[acyl-carrier protein]  (cytosol)

108. enoyl-[acyl-carrier-protein] reductase (NADH) (n-C12:0) (EAR120x), EC 1.3.1.9
   H+ + NADH + trans-Dodec-2-enoyl-[acyl-carrier protein] -> Dodecanoyl-ACP (n-C12:0ACP) + NAD+  (cytosol)

109. 3-oxoacyl-[acyl-carrier-protein] synthase (n-C14:0) (3OAS140), EC 2.3.1.41
   Dodecanoyl-ACP (n-C12:0ACP) + H+ + Malonyl-[acyl-carrier protein] -> 3-Oxotetradecanoyl-[acyl-carrier protein] + acyl carrier protein + CO2  (cytosol)
   Genes: (SAG0055_RS111585 or SAG0055_RS117650) and SAG0055_RS111560

110. 3-oxoacyl-[acyl-carrier-protein] reductase (n-C14:0) (3OAR140), EC 1.1.1.100
   3-Oxotetradecanoyl-[acyl-carrier protein] + H+ + NADPH <-> (R)-3-Hydroxytetradecanoyl-[acyl-carrier protein] + NADP+  (cytosol)
   Genes: SAG0055_RS111580 or SAG0055_RS117685

111. 3-hydroxyacyl-[acyl-carrier-protein] dehydratase (n-C14:0) (3HAD140), EC 4.2.1.59
   (R)-3-Hydroxytetradecanoyl-[acyl-carrier protein] -> H2O + trans-Tetradec-2-enoyl-[acyl-carrier protein]  (cytosol)

112. enoyl-[acyl-carrier-protein] reductase (NADH) (n-C14:0) (EAR140x), EC 1.3.1.9
   H+ + NADH + trans-Tetradec-2-enoyl-[acyl-carrier protein] -> Myristoyl-ACP (n-C14:0ACP) + NAD+  (cytosol)

113. 3-oxoacyl-[acyl-carrier-protein] synthase (n-C16:0) (3OAS160), EC 2.3.1.41
   H+ + Malonyl-[acyl-carrier protein] + Myristoyl-ACP (n-C14:0ACP) -> 3-Oxohexadecanoyl-[acyl-carrier protein] + acyl carrier protein + CO2  (cytosol)
   Genes: SAG0055_RS111560 and (SAG0055_RS111585 or SAG0055_RS117650)

114. 3-oxoacyl-[acyl-carrier-protein] reductase (n-C16:0) (3OAR160), EC 1.1.1.100
   3-Oxohexadecanoyl-[acyl-carrier protein] + H+ + NADPH <-> R-3-hydroxypalmitoyl-[acyl-carrier protein] + NADP+  (cytosol)
   Genes: SAG0055_RS117685 or SAG0055_RS111580

115. 3-hydroxyacyl-[acyl-carrier-protein] dehydratase (n-C16:0) (3HAD160), EC 4.2.1.59
   R-3-hydroxypalmitoyl-[acyl-carrier protein] -> H2O + trans-Hexadec-2-enoyl-[acyl-carrier protein]  (cytosol)

116. enoyl-[acyl-carrier-protein] reductase (NADH) (n-C16:0) (EAR160x), EC 1.3.1.9
   H+ + NADH + trans-Hexadec-2-enoyl-[acyl-carrier protein] -> NAD+ + Palmitoyl-ACP (n-C16:0ACP)  (cytosol)

117. 3-oxoacyl-[acyl-carrier-protein] synthase (n-C18:0) (3OAS180), EC 2.3.1.41
   H+ + Malonyl-[acyl-carrier protein] + Palmitoyl-ACP (n-C16:0ACP) -> 3-Oxooctadecanoyl-[acyl-carrier protein] + acyl carrier protein + CO2  (cytosol)
   Genes: SAG0055_RS111560 and (SAG0055_RS111585 or SAG0055_RS117650)

118. 3-oxoacyl-[acyl-carrier-protein] reductase (n-C18:0) (3OAR180), EC 1.1.1.100
   3-Oxooctadecanoyl-[acyl-carrier protein] + H+ + NADPH <-> (R)-3-Hydroxyoctadecanoyl-[acyl-carrier protein] + NADP+  (cytosol)
   Genes: SAG0055_RS117685 or SAG0055_RS111580

119. 3-hydroxyacyl-[acyl-carrier-protein] dehydratase (n-C18:0) (3HAD180), EC 4.2.1.59
   (R)-3-Hydroxyoctadecanoyl-[acyl-carrier protein] -> H2O + trans-octadec-2-enoyl-[acyl-carrier protein]  (cytosol)

120. enoyl-[acyl-carrier-protein] reductase (NADH) (n-C18:0) (EAR180x), EC 1.3.1.9
   H+ + NADH + trans-octadec-2-enoyl-[acyl-carrier protein] -> NAD+ + Octadecanoyl-ACP (n-C18:0ACP)  (cytosol)